One subsystem of AGORA2 Staphylococcus aureus M1193, a genome-scale metabolic model of Staphylococcus aureus M1193, version 2.01: 33 reactions and 33 genes.

reaction | equation | compartment | EC | gene rule | PMID
6-phospho-beta-glucosidase | H2O + Salicin 6-phosphate → 2-(Hydroxymethyl)phenol + D-Glucose 6-phosphate | cytosol | 3.2.1.86 | I893_RS09465 | -
alpha-D-Glucose 6-phosphate ketol-isomerase | D-Glucose 6-phosphate ⇌ beta-D-glucose 6-phosphate | cytosol | 5.3.1.9 | I893_RS12730 | -
beta-D-Glucose 6-phosphate ketol-isomerase | beta-D-glucose 6-phosphate ⇌ D-Fructose 6-phosphate | cytosol | 5.3.1.9 | I893_RS12730 | -
Phosphofructokinase | ATP + D-Fructose 6-phosphate → ADP + D-Fructose 1,6-bisphosphate + H+ | cytosol | 2.7.1.11 | 1303784.3.2479_22.peg | -
Fructose-Bisphosphate Aldolase | D-Fructose 1,6-bisphosphate ⇌ Dihydroxyacetone phosphate + Glyceraldehyde 3-phosphate | cytosol | 4.1.2.13 | 1303784.3.266_5.peg or 1303784.3.740_4.peg | -
Triose-Phosphate Isomerase | Dihydroxyacetone phosphate ⇌ Glyceraldehyde 3-phosphate | cytosol | 5.3.1.1 | 1303784.3.1582_45.peg | -
Glyceraldehyde-3-Phosphate Dehydrogenase | Glyceraldehyde 3-phosphate + NAD+ + phosphate ⇌ 3-Phospho-D-glyceroyl phosphate + H+ + NADH | cytosol | 1.2.1.12, 1.2.1.59 | - | -
Acylphosphatase | 3-Phospho-D-glyceroyl phosphate + H2O → 3-Phospho-D-glycerate + H+ + phosphate | cytosol | 3.6.1.7 | I893_RS14920 | -
Phosphoglycerate Kinase | 3-Phospho-D-glycerate + ATP ⇌ 3-Phospho-D-glyceroyl phosphate + ADP | cytosol | 2.7.2.3 | 1303784.3.1581_30.peg | -
D-Glyceraldehyde-3-phosphate:NADP+ oxidoreductase(phosphorylating) | Glyceraldehyde 3-phosphate + NADP+ + phosphate ⇌ 3-Phospho-D-glyceroyl phosphate + H+ + NADPH | cytosol | 1.2.1.13, 1.2.1.59 | 1303784.3.2468_15.peg or 1303784.3.84_12.peg | -
Phosphoglycerate Mutase | D-Glycerate 2-phosphate ⇌ 3-Phospho-D-glycerate | cytosol | 5.4.2.1, 5.4.2.11, 5.4.2.12 | 1303784.3.1583_34.peg or 1303784.3.554_33.peg | -
Fructose-Bisphosphatase | D-Fructose 1,6-bisphosphate + H2O → D-Fructose 6-phosphate + phosphate | cytosol | 3.1.3.11 | 1303784.3.648_9.peg | -
Glucose-6-Phosphate Isomerase | D-Glucose 6-phosphate ⇌ D-Fructose 6-phosphate | cytosol | 5.3.1.9 | 1303784.3.1743_27.peg | -
Phosphoglucomutase | D-Glucose 1-phosphate ⇌ D-Glucose 6-phosphate | cytosol | 5.4.2.2, 5.4.2.5, 5.4.2.8 | - | -
Salicin 6 phosphate glucohydrolase | H2O + Salicin 6-phosphate → 2-(Hydroxymethyl)phenol + beta-D-glucose 6-phosphate | cytosol | 3.2.1.86 | I893_RS09465 | -
Arbutin 6-phosphate glucohydrolase | Arbutin 6-phosphate + H2O → D-Glucose 6-phosphate + Hydroquinone | cytosol | 3.2.1.86 | I893_RS09465 | -
Arbutin 6-phosphate glucohydrolase | Arbutin 6-phosphate + H2O → beta-D-glucose 6-phosphate + Hydroquinone | cytosol | 3.2.1.86 | I893_RS09465 | -
alcohol dehydrogenase (ethanol) | Ethanol + NAD+ ⇌ Acetaldehyde + H+ + NADH | cytosol | 1.1.1.1, 1.1.1.71 | I893_RS11075 or I893_RS08885 | -
Aldehyde Dehydrogenase (Acetaldehyde, NAD) | Acetaldehyde + H2O + NAD+ → Acetate + 2 H+ + NADH | cytosol | 1.2.1.3, 1.2.1.5 | I893_RS04430 or I893_RS05305 | -
Acetyl Coenzyme A Synthetase | Acetate + ATP + CoA → Acetyl-CoA + AMP + Diphosphate | cytosol | 6.2.1.1 | I893_RS16510 | -
pyruvate dehydrogenase (dihydrolipoamide) reversible | S-Acetyldihydrolipoamide + CoA ⇌ Acetyl-CoA + dihydrolipoamide | cytosol | 2.3.1.12 | I893_RS13380 | -
pyruvate dehydrogenase (dihydrolipoamide dehydrogenase) | dihydrolipoamide + NAD+ → H+ + lipoamide + NADH | cytosol | 1.8.1.4 | I893_RS15475 or I893_RS13385 or I893_RS11020 | -
Thiamin diphosphate carboxylase | Acetaldehyde + Thiamine diphosphate ⇌ Hydroxy ethyl Thiamin diphosphate | cytosol | - | I893_RS09080 | -
aldehyde dehydrogenase D glyceraldehyde NAD | D-Glyceraldehyde + H2O + NAD+ → D-glycerate + 2 H+ + NADH | cytosol | - | I893_RS04430 or I893_RS05305 | -
6-phospho-beta-glucosidase | 6-Phospho-beta-D-glucosyl-(1,4)-D-glucose + H2O → D-Glucose 6-phosphate + D-glucose | cytosol | 3.2.1.86 | I893_RS09465 | -
aldose 1-epimerase (glucose), reversible | beta D-glucose ⇌ D-glucose | cytosol | 5.1.3.3 | I893_RS06365 | -
Hexokinase (D-Glucose:ATP) | ATP + D-glucose → ADP + D-Glucose 6-phosphate + H+ | cytosol | 2.7.1.1, 2.7.1.2 | I893_RS15615 | -
Enolase | D-Glycerate 2-phosphate ⇌ H2O + Phosphoenolpyruvate | cytosol | 4.2.1.11 | 1303784.3.1584_3.peg | -
Pyruvate Kinase | ADP + H+ + Phosphoenolpyruvate → ATP + Pyruvate | cytosol | 2.7.1.40 | 1303784.3.2478_36.peg | -
L-Lactate Dehydrogenase | L-lactate + NAD+ ⇌ H+ + NADH + Pyruvate | cytosol | 1.1.1.27 | I893_RS07660 or I893_RS09340 | -
fructose-1-phosphate kinase | ATP + D-Fructose 1-phosphate → ADP + D-Fructose 1,6-bisphosphate + H+ | cytosol | 2.7.1.56 | I893_RS11535 and I893_RS05675 | -
ATPD-glucose 6-phosphotransferase | ATP + beta D-glucose → ADP + beta-D-glucose 6-phosphate + H+ | cytosol | 2.7.1.1 | I893_RS15615 | -
Phosphofructokinase | ATP + D-Tagatose 6-phosphate → ADP + H+ + D-Tagatose 1,6-biphosphate | cytosol | 2.7.1.11 | (I893_RS05675 and I893_RS11535) or I893_RS16340 | -

Subsystem: Glycolysis/gluconeogenesis